O-Antigen nucleotide sugar biosynthesis - Pseudomonas putida H8234
KEGG pathway pput00541
Organism: Pseudomonas putida H8234 (Prokaryotes > Bacteria > other Gammaproteobacteria > Pseudomonas)
Genes are placed on KEGG's reference pathway by orthology. The organism may not use every step.
Class: Metabolism > Glycan biosynthesis and metabolism

The O-antigen is a repetitive glycan polymer with a repeat unit of two to six sugar residues, and comprises the outermost and immunogenic domain of the lipopolysaccharide (map00540). Most of the sugar residues are derived from nucleotide sugars and the genes for their biosynthesis seem to be well conserved among Gram-negative bacterial species. They include UDP-sugars synthesized from Glc-1P via UDP-Glc or from GlcNAc-1P via UDP-GlcNAc, GDP-sugars synthesized from Fru-6P via GDP-Man, and dTDP-sugars and CDP-sugars synthesized from Glc-1P via dTDP-Glc and CDP-Glc, respectively. CMP-sugars are also synthesized from UDP-GlcNAc. The O-antigen nucleotide sugar biosynthesis genes often form gene clusters with glycosyltransferase genes and other processing genes such as for translocation and polymerization.

ADP-LDmanHep biosynthesis, sedoheptulose-7P => ADP-LDmanHep (module M00064, complete in this genome)
Step 1: Sedoheptulose 7-phosphate <=> D-glycero-beta-D-manno-Heptose 7-phosphate (R05645, EC 5.3.1.28). Catalysed by D-sedoheptulose 7-phosphate isomerase: L483_27045.
Step 2: D-glycero-beta-D-manno-Heptose 7-phosphate => D-glycero-beta-D-manno-Heptose 1,7-bisphosphate. ATP + D-glycero-beta-D-manno-Heptose 7-phosphate <=> ADP + D-glycero-beta-D-manno-Heptose 1,7-bisphosphate (R05646, EC 2.7.1.167). Catalysed by D-beta-D-heptose 7-phosphate kinase / D-beta-D-heptose 1-phosphate adenosyltransferase: L483_29805.
Step 3: D-glycero-beta-D-manno-Heptose 1,7-bisphosphate => D-glycero-beta-D-manno-Heptose 1-phosphate. D-glycero-beta-D-manno-Heptose 1,7-bisphosphate + H2O <=> D-glycero-beta-D-manno-Heptose 1-phosphate + Orthophosphate (R05647, EC 3.1.3.82). Catalysed by D-glycero-D-manno-heptose 1,7-bisphosphate phosphatase: L483_32350.
Step 4: D-glycero-beta-D-manno-Heptose 1-phosphate => ADP-D-glycero-beta-D-manno-heptose. ATP + D-glycero-beta-D-manno-Heptose 1-phosphate <=> Diphosphate + ADP-D-glycero-beta-D-manno-heptose (R05644, EC 2.7.7.70). Catalysed by D-beta-D-heptose 7-phosphate kinase / D-beta-D-heptose 1-phosphate adenosyltransferase: L483_29805.
Step 5: ADP-D-glycero-beta-D-manno-heptose <=> ADP-L-glycero-beta-D-manno-heptose (R05176, EC 5.1.3.20). Catalysed by ADP-L-glycero-D-manno-heptose 6-epimerase: L483_17205.

CMP-KDO biosynthesis, ribulose-5P => CMP-KDO (module M00063, complete in this genome)
Step 1: D-Ribulose 5-phosphate <=> D-Arabinose 5-phosphate. D-Arabinose 5-phosphate <=> D-Ribulose 5-phosphate (R01530, EC 5.3.1.13). Catalysed by arabinose-5-phosphate isomerase: L483_04660.
Step 2: D-Arabinose 5-phosphate => 3-Deoxy-D-manno-octulosonate 8-phosphate. 3-Deoxy-D-manno-octulosonate 8-phosphate + Orthophosphate <=> Phosphoenolpyruvate + D-Arabinose 5-phosphate + H2O (R03254, EC 2.5.1.55). Catalysed by 2-dehydro-3-deoxyphosphooctonate aldolase (KDO 8-P synthase): L483_05635.
Step 3: 3-Deoxy-D-manno-octulosonate 8-phosphate => 3-Deoxy-D-manno-octulosonate. 3-Deoxy-D-manno-octulosonate 8-phosphate + H2O <=> 3-Deoxy-D-manno-octulosonate + Orthophosphate (R03350, EC 3.1.3.45). Catalysed by 3-deoxy-D-manno-octulosonate 8-phosphate phosphatase (KDO 8-P phosphatase): L483_04655.
Step 4: 3-Deoxy-D-manno-octulosonate => CMP-3-deoxy-D-manno-octulosonate. CTP + 3-Deoxy-D-manno-octulosonate <=> Diphosphate + CMP-3-deoxy-D-manno-octulosonate (R03351, EC 2.7.7.38). Catalysed by 3-deoxy-manno-octulosonate cytidylyltransferase (CMP-KDO synthetase): L483_07030.

dTDP-L-Rha biosynthesis, Glc-1P => dTDP-L-Rha (module M00793, complete in this genome)
Step 1: D-Glucose 1-phosphate => dTDP-glucose. dTTP + D-Glucose 1-phosphate <=> Diphosphate + dTDP-glucose (R02328, EC 2.7.7.24). Catalysed by glucose-1-phosphate thymidylyltransferase: L483_06465.
Step 2: dTDP-glucose => dTDP-4-oxo-6-deoxy-D-glucose. dTDP-glucose <=> dTDP-4-oxo-6-deoxy-D-glucose + H2O (R06513, EC 4.2.1.46). Catalysed by dTDP-glucose 4,6-dehydratase: L483_06475.
Step 3: dTDP-4-oxo-6-deoxy-D-glucose <=> dTDP-4-dehydro-beta-L-rhamnose (R06514, EC 5.1.3.13). Catalysed by dTDP-4-dehydrorhamnose 3,5-epimerase: L483_01065, L483_06460.
Step 4: dTDP-4-dehydro-beta-L-rhamnose => dTDP-L-rhamnose. dTDP-L-rhamnose + NADP+ <=> dTDP-4-dehydro-beta-L-rhamnose + NADPH + H+ (R02777, EC 1.1.1.133). Catalysed by dTDP-4-dehydrorhamnose reductase: L483_06470.

UDP-QuiNAc biosynthesis, UDP-GlcNAc => UDP-QuiNAc (module M01009, complete in this genome)
Step 1: UDP-N-acetyl-alpha-D-glucosamine => UDP-2-acetamido-4-dehydro-2,6-dideoxyglucose. UDP-N-acetyl-alpha-D-glucosamine <=> UDP-2-acetamido-4-dehydro-2,6-dideoxyglucose + H2O (R10266, EC 4.2.1.135). Catalysed by UDP-N-acetylglucosamine 4,6-dehydratase: L483_06580.
Step 2: UDP-2-acetamido-4-dehydro-2,6-dideoxyglucose => UDP-2-acetamido-2,6-dideoxy-alpha-D-glucose. UDP-2-acetamido-4-dehydro-2,6-dideoxyglucose + NADPH + H+ <=> UDP-2-acetamido-2,6-dideoxy-alpha-D-glucose + NADP+ (R12556, EC 1.1.1.426). Catalysed by UDP-N-acetyl-alpha-D-quinovosamine dehydrogenase: L483_06570. Alternatively: UDP-2-acetamido-4-dehydro-2,6-dideoxyglucose + NADH + H+ <=> UDP-2-acetamido-2,6-dideoxy-alpha-D-glucose + NAD+ (R12760, EC 1.1.1.426). Catalysed by UDP-N-acetyl-alpha-D-quinovosamine dehydrogenase: L483_06570.

GDP-6-deoxy-Tal biosynthesis, GDP-Man => GDP-6-deoxy-Tal (module M01019, complete in this genome)
Step 1: GDP-mannose => GDP-4-dehydro-6-deoxy-D-mannose. GDP-mannose <=> GDP-4-dehydro-6-deoxy-D-mannose + H2O (R00888, EC 4.2.1.47). Catalysed by GDPmannose 4,6-dehydratase: L483_06550.
Step 2: GDP-4-dehydro-6-deoxy-D-mannose => GDP-6-deoxy-D-talose. GDP-6-deoxy-D-talose + NAD+ <=> GDP-4-dehydro-6-deoxy-D-mannose + NADH + H+ (R03396, EC 1.1.1.135). Catalysed by GDP-6-deoxy-D-talose 4-dehydrogenase: L483_06555. Alternatively: GDP-6-deoxy-D-talose + NADP+ <=> GDP-4-dehydro-6-deoxy-D-mannose + NADPH + H+ (R03398, EC 1.1.1.135). Catalysed by GDP-6-deoxy-D-talose 4-dehydrogenase: L483_06555.

CDP-Tyv biosynthesis, Glc-1P => CDP-Par => CDP-Tyv (module M01029, partly present)
Step 1: D-Glucose 1-phosphate <=> CDP-glucose. CTP + D-Glucose 1-phosphate <=> Diphosphate + CDP-glucose (R00956, EC 2.7.7.33). Catalysed by glucose-1-phosphate cytidylyltransferase: L483_24205.
Step 2: CDP-glucose => CDP-4-dehydro-6-deoxy-D-glucose. CDP-glucose <=> CDP-4-dehydro-6-deoxy-D-glucose + H2O (R02426, EC 4.2.1.45). Catalysed by CDP-glucose 4,6-dehydratase: L483_24200.
Step 3: CDP-4-dehydro-6-deoxy-D-glucose => CDP-4-dehydro-3,6-dideoxy-D-glucose. CDP-4-dehydro-3,6-dideoxy-D-glucose + NAD+ + H2O <=> CDP-4-dehydro-6-deoxy-D-glucose + NADH + H+ (R03391, EC 1.17.1.1). Catalysed by CDP-4-dehydro-6-deoxyglucose reductase, E3: L483_31230; CDP-4-dehydro-6-deoxyglucose reductase, E1: L483_24195. Alternatively: CDP-4-dehydro-3,6-dideoxy-D-glucose + NADP+ + H2O <=> CDP-4-dehydro-6-deoxy-D-glucose + NADPH + H+ (R03392, EC 1.17.1.1). Catalysed by CDP-4-dehydro-6-deoxyglucose reductase, E3: L483_31230; CDP-4-dehydro-6-deoxyglucose reductase, E1: L483_24195.
Step 4: CDP-4-dehydro-3,6-dideoxy-D-glucose => CDP-3,6-dideoxy-D-glucose. Reaction R04265. No gene is listed for this step.
Step 5: CDP-3,6-dideoxy-D-glucose <=> CDP-3,6-dideoxy-D-mannose. Reaction R04266. No gene is listed for this step.

GDP-DDmanHep biosynthesis, sedoheptulose-7P => GDP-DDmanHep (module M01028, partly present)
Step 1: Sedoheptulose 7-phosphate <=> D-glycero-alpha-D-manno-Heptose 7-phosphate (R09769, EC 5.3.1.28). Catalysed by D-sedoheptulose 7-phosphate isomerase: L483_27045.
Step 2: D-glycero-alpha-D-manno-Heptose 7-phosphate => D-glycero-alpha-D-manno-Heptose 1,7-bisphosphate. Reaction R09770. No gene is listed for this step.
Step 3: D-glycero-alpha-D-manno-Heptose 1,7-bisphosphate => D-glycero-alpha-D-manno-Heptose 1-phosphate. D-glycero-alpha-D-manno-Heptose 1,7-bisphosphate + H2O <=> D-glycero-alpha-D-manno-Heptose 1-phosphate + Orthophosphate (R09771, EC 3.1.3.83). Catalysed by D-glycero-D-manno-heptose 1,7-bisphosphate phosphatase: L483_32350.
Step 4: D-glycero-alpha-D-manno-Heptose 1-phosphate => GDP-D-glycero-alpha-D-manno-heptose. Reaction R09772. No gene is listed for this step.

Further reactions
* UDP-glucose => UDP-glucuronate. UDP-glucose + H2O + 2 NAD+ <=> UDP-glucuronate + 2 NADH + 2 H+ (R00286, EC 1.1.1.22). Catalysed by UDPglucose 6-dehydrogenase: L483_12855.
* UDP-N-acetyl-alpha-D-glucosamine <=> UDP-N-acetyl-D-mannosamine (R00420, EC 5.1.3.14). Catalysed by UDP-N-acetylglucosamine 2-epimerase (non-hydrolysing): L483_06595.
* D-Mannose 1-phosphate <=> GDP-mannose. GTP + D-Mannose 1-phosphate <=> Diphosphate + GDP-mannose (R00885, EC 2.7.7.13). Catalysed by mannose-1-phosphate guanylyltransferase / mannose-6-phosphate isomerase: L483_06405, L483_27290.
* D-Glucose 1-phosphate <=> UDP-glucose. UTP + D-Glucose 1-phosphate <=> Diphosphate + UDP-glucose (R00289, EC 2.7.7.9). Catalysed by UTP--glucose-1-phosphate uridylyltransferase: L483_21425.
* N-Acetyl-alpha-D-glucosamine 1-phosphate => UDP-N-acetyl-alpha-D-glucosamine. UTP + N-Acetyl-alpha-D-glucosamine 1-phosphate <=> Diphosphate + UDP-N-acetyl-alpha-D-glucosamine (R00416, EC 2.7.7.23). Catalysed by bifunctional UDP-N-acetylglucosamine pyrophosphorylase / glucosamine-1-phosphate N-acetyltransferase: glmU (L483_32195).

Compounds on the reference map, across all species
UDP-glucose; UDP-N-acetyl-alpha-D-glucosamine; UDP-alpha-D-galactose; D-Fructose 6-phosphate; GDP-mannose; D-Glucose 1-phosphate; CMP-N-acetylneuraminate; UDP-glucuronate; UDP-N-acetyl-D-galactosamine; N-Acetylneuraminate; D-Mannose 6-phosphate; GDP-L-fucose; CDP-glucose; UDP-D-galacturonate; D-Mannose 1-phosphate; N-Acetyl-D-mannosamine; dTDP-4-dehydro-beta-L-rhamnose; dTDP-glucose; UDP-N-acetyl-D-mannosamine; CDP-4-dehydro-6-deoxy-D-glucose; GDP-4-dehydro-6-deoxy-D-mannose; CDP-abequose; UDP-L-iduronate; GDP-6-deoxy-D-talose; GDP-6-deoxy-D-mannose; dTDP-6-deoxy-beta-L-talose; dTDP-L-rhamnose; CDP-3,6-dideoxy-D-glucose; CDP-3,6-dideoxy-D-mannose; UDP-alpha-D-galactofuranose; dTDP-4-amino-4,6-dideoxy-D-glucose; CDP-4-dehydro-3,6-dideoxy-D-glucose; dTDP-4-amino-4,6-dideoxy-D-galactose; N-Acetyl-alpha-D-glucosamine 1-phosphate; UDP-N-acetyl-2-amino-2-deoxy-D-glucuronate; UDP-2-acetamido-4-dehydro-2,6-dideoxyglucose; UDP-2-acetamido-4-amino-2,4,6-trideoxy-alpha-D-glucose; dTDP-4-acetamido-4,6-dideoxy-D-glucose; UDP-N-acetyl-D-mannosaminouronate; dTDP-D-fucose; dTDP-4-oxo-6-deoxy-D-glucose; dTDP-3-oxo-6-deoxy-D-glucose; dTDP-3-amino-3,6-dideoxy-D-glucose; UDP-N-acetyl-D-galactosaminuronic acid; CDP-4-dehydro-3,6-dideoxy-D-glucose epimer; CDP-ascarylose; UDP-2,3-diacetamido-2,3-dideoxy-alpha-D-glucuronate; UDP-2,3-diacetamido-2,3-dideoxy-alpha-D-mannuronate; UDP-2-acetamido-2,6-dideoxy-beta-L-arabino-hexos-4-ulose; dTDP-3-amino-3,6-dideoxy-alpha-D-galactopyranose; dTDP-3-dehydro-6-deoxy-alpha-D-galactopyranose; UDP-4-amino-4,6-dideoxy-N-acetyl-beta-L-altrosamine; UDP-2,4-bis(acetamido)-2,4,6-trideoxy-beta-L-altropyranose; 2,4-Bis(acetamido)-2,4,6-trideoxy-beta-L-altropyranose; Pseudaminic acid; CMP-pseudaminic acid; dTDP-3-acetamido-3,6-dideoxy-alpha-D-galactopyranose; UDP-2-acetamido-3-amino-2,3-dideoxy-alpha-D-glucuronate; UDP-2-acetamido-2-deoxy-alpha-D-ribo-hex-3-uluronate; dTDP-4-acetamido-4,6-dideoxy-alpha-D-galactose; GDP-4-dehydro-3,6-dideoxy-alpha-D-mannose; GDP-beta-L-colitose; GDP-4-amino-4,6-dideoxy-alpha-D-mannose; GDP-4-acetamido-4,6-dideoxy-alpha-D-mannose; dTDP-alpha-D-fucofuranose; UDP-2-acetamido-2,6-dideoxy-beta-L-talose; UDP-2-acetamido-2,6-dideoxy-beta-L-lyxo-4-hexulose; UDP-N-acetyl-beta-L-fucosamine; UDP-2-acetamido-2-deoxy-alpha-D-galacturonamide; UDP-2,3-dideoxy-2-acetamido-3-acetamidino-alpha-D-mannuronic acid; UDP-2-acetamido-4-(D-alanylamino)-2,4,6-trideoxy-alpha-D-glucopyranose; UDP-2-acetamido-4-(D-alanylamino)-2,4,6-trideoxy-alpha-D-mannopyranose; 2-Acetamido-4-(D-alanylamino)-2,4,6-trideoxy-D-mannopyranose; 5-N-Acetyl-7-N-(D-alanyl)-legionaminic acid; CMP-5-N-acetyl-7-N-(D-alanyl)-legionaminic acid; UDP-2,4-diacetamido-2,4,6-trideoxy-beta-L-idose; UDP-2,4-diacetamido-2,4,6-trideoxy-beta-L-gulose; 2,4-Diacetamido-2,4,6-trideoxy-beta-L-gulose; 5,7-Diacetamido-3,5,7,9-tetradeoxy-L-glycero-D-galacto-non-2-ulosonic acid; CMP-5,7-diacetamido-3,5,7,9-tetradeoxy-L-glycero-D-galacto-non-2-ulosonic acid; dTDP-3-acetamido-3,6-dideoxy-alpha-D-glucose; UDP-2-acetamido-2,6-dideoxy-beta-L-mannose; UDP-2-acetamido-2,6-dideoxy-beta-L-glucose; UDP-2-acetamido-2,6-dideoxy-alpha-D-galactose; UDP-2-acetamido-2,6-dideoxy-alpha-D-glucose; UDP-2,6-dideoxy-2-acetamidino-beta-L-galactose; UDP-4-amino-4,6-dideoxy-N-acetyl-beta-L-idosamine; GDP-N-formyl-alpha-D-perosamine; UDP-2-acetamido-4-amino-2,4,6-trideoxy-D-galactose; UDP-2-acetamido-2-deoxy-L-altruronic acid

Modules complete in this genome
* CMP-KDO biosynthesis, ribulose-5P => CMP-KDO (M00063)
* ADP-LDmanHep biosynthesis, sedoheptulose-7P => ADP-LDmanHep (M00064)
* dTDP-L-Rha biosynthesis, Glc-1P => dTDP-L-Rha (M00793)
* UDP-QuiNAc biosynthesis, UDP-GlcNAc => UDP-QuiNAc (M01009)
* GDP-6-deoxy-Tal biosynthesis, GDP-Man => GDP-6-deoxy-Tal (M01019)

Related pathways
* Amino sugar and nucleotide sugar metabolism
